One subsystem of MAG4 (Sahak212/metabolic_models), a genome-scale metabolic model of an organism or community that the file does not name: 28 reactions and 7 genes.

reaction | equation | compartment | EC | gene rule | PMID
Adenosine 5'-monophosphate phosphohydrolase | H2O + AMP → Phosphate + Adenosine | cytosol | 3.1.3.5 | contig_2_731454_730693 | -
Adenosine:phosphate alpha-D-ribosyltransferase | Phosphate + Adenosine ⇌ Adenine + Ribose 1-phosphate | cytosol | 2.4.2.1 | contig_4_6685_5924 or contig_4_408522_407767 | -
Deoxyadenosine:orthophosphate ribosyltransferase | Phosphate + Deoxyadenosine ⇌ Adenine + deoxyribose-1-phosphate | cytosol | 2.4.2.1 | contig_4_6685_5924 or contig_4_408522_407767 | -
Deoxyguanosine:orthophosphate ribosyltransferase | Phosphate + Deoxyguanosine ⇌ Guanine + deoxyribose-1-phosphate | cytosol | 2.4.2.2, 2.4.2.4 | contig_2_509216_510511 or contig_4_6685_5924 or contig_4_408522_407767 | -
guanosine:phosphate alpha-D-ribosyltransferase | Phosphate + Guanosine ⇌ Ribose 1-phosphate + Guanine | cytosol | 2.4.2.1 | contig_4_6685_5924 or contig_4_408522_407767 | -
inosine:phosphate alpha-D-ribosyltransferase | Phosphate + Inosine ⇌ Ribose 1-phosphate + HYXN | cytosol | 2.4.2.1 | contig_4_6685_5924 or contig_4_408522_407767 | -
hypoxanthine:NAD+ oxidoreductase | H2O + NAD + HYXN ⇌ H+ + NADH + XAN | cytosol | 1.17.1.4, 1.1.1.204 | contig_2_958125_960410 and contig_4_1290803_1291681 and contig_4_1148769_1146580 | -
xanthine:NAD+ oxidoreductase | H2O + NAD + XAN ⇌ H+ + NADH + Urate | cytosol | 1.17.1.4, 1.1.1.204 | contig_2_958125_960410 and contig_4_1290803_1291681 and contig_4_1148769_1146580 | -
Deoxyinosine:orthophosphate ribosyltransferase | Phosphate + Deoxyinosine ⇌ HYXN + deoxyribose-1-phosphate | cytosol | 2.4.2.2, 2.4.2.4 | contig_2_509216_510511 or contig_4_6685_5924 or contig_4_408522_407767 | -
deoxyuridine:orthophosphate 2-deoxy-D-ribosyltransferase | Phosphate + Deoxyuridine ⇌ Uracil + deoxyribose-1-phosphate | cytosol | 2.4.2.2, 2.4.2.4 | contig_2_509216_510511 or contig_4_6685_5924 or contig_4_408522_407767 | -
purine-nucleoside:phosphate ribosyltransferase | Phosphate + Nebularine ⇌ Ribose 1-phosphate + Purine | cytosol | 2.4.2.1 | contig_4_6685_5924 or contig_4_408522_407767 | -
Cytidine-5'-monophosphate phosphohydrolase | H2O + CMP → Phosphate + Cytidine | cytosol | 3.1.3.5 | contig_2_731454_730693 | -
Uridine 5'-monophosphate phosphohydrolase | H2O + UMP → Phosphate + Uridine | cytosol | 3.1.3.5 | contig_2_731454_730693 | -
Inosine 5'-monophosphate phosphohydrolase | H2O + IMP → Phosphate + Inosine | cytosol | 3.1.3.5 | contig_2_731454_730693 | -
Guanosine 5'-monophosphate phosphohydrolase | H2O + GMP → Phosphate + Guanosine | cytosol | 3.1.3.5 | contig_2_731454_730693 | -
Thymidylate 5'-phosphohydrolase | H2O + dTMP → Phosphate + Thymidine | cytosol | 3.1.3.5 | contig_2_731454_730693 | -
2'-Deoxycytidine 5'-monophosphate phosphohydrolase | H2O + dCMP → Phosphate + Deoxycytidine | cytosol | 3.1.3.5 | contig_2_731454_730693 | -
2'-Deoxyguanosine 5'-monophosphate phosphohydrolase | H2O + dGMP → Phosphate + Deoxyguanosine | cytosol | 3.1.3.5 | contig_2_731454_730693 | -
2'-Deoxyadenosine 5'-monophosphate phosphohydrolase | H2O + dAMP → Phosphate + Deoxyadenosine | cytosol | 3.1.3.5 | contig_2_731454_730693 | -
2'-Deoxyuridine 5'-monophosphate phosphohydrolase | H2O + dUMP → Phosphate + Deoxyuridine | cytosol | 3.1.3.5 | contig_2_731454_730693 | -
Nicotinamide ribonucleotide phosphohydrolase | H2O + Nicotinamide ribonucleotide → Phosphate + N-Ribosylnicotinamide | cytosol | 3.1.3.5 | contig_2_731454_730693 | -
N-Ribosylnicotinamide:orthophosphate ribosyltransferase | Phosphate + N-Ribosylnicotinamide → H+ + Ribose 1-phosphate + Nicotinamide | cytosol | 2.4.2.1 | contig_4_6685_5924 or contig_4_408522_407767 | -
Xanthosine 5'-phosphate phosphohydrolase | H2O + XMP → Phosphate + Xanthosine | cytosol | 3.1.3.5 | contig_2_731454_730693 | -
Xanthosine:orthophosphate ribosyltransferase | Phosphate + Xanthosine → Ribose 1-phosphate + XAN | cytosol | 2.4.2.1 | contig_4_6685_5924 or contig_4_408522_407767 | -
Nicotinate D-ribonucleotide phosphohydrolase | H2O + Nicotinate ribonucleotide → Phosphate + Nicotinate D-ribonucleoside | cytosol | 3.1.3.5 | contig_2_731454_730693 | -
Nicotinate D-ribonucleoside:orthophosphate ribosyltransferase | Phosphate + Nicotinate D-ribonucleoside → H+ + Ribose 1-phosphate + Niacin | cytosol | 2.4.2.1 | contig_4_6685_5924 or contig_4_408522_407767 | -
5'-ribonucleotide phosphohydrolase | H2O + 5'-Ribonucleotide → Phosphate + H+ + Ribonucleoside | cytosol | 3.1.3.5 | contig_2_731454_730693 | -
5'-nucleotidase (dIMP) | H2O + dIMP → Phosphate + Deoxyinosine | cytosol | 3.1.3.5 | contig_2_731454_730693 | -

Subsystem: guanosine nucleotides degradation III